Lactobacillus plantarum strain JBE490 (Tjmoutinho/Lactobacillus): Amino sugar and nucleotide sugar metabolism
Organism: Lactiplantibacillus plantarum
15 reactions and 17 genes.
The model file names no subsystems; reactions are grouped by the subsystem or pathway that their identifiers have in BiGG, VMH, KEGG or MetaCyc, so a group may be only a fragment of its pathway.

- ATP + L-Arabinose <=> ADP + H+ + beta-L-Arabinose 1-phosphate in the cytosol. ATP:L-arabinose 1-phosphotransferase (EC 2.7.1.46), encoded by 1590_._466_._peg_._3186.
- CDPparatose <=> CDPtyvelose in the cytosol. CDP-3,6-dideoxy-D-glucose 2-epimerase (EC 5.1.3.10), encoded by 1590_._466_._peg_._989.
- H2O + N-Acetyl-D-glucosamine 6-phosphate <=> Acetate + D-Glucosamine phosphate in the cytosol. N-Acetyl-D-glucosamine-6-phosphate amidohydrolase (EC 3.5.1.25), encoded by 1590_._466_._peg_._478.
- H2O + D-Glucosamine phosphate => NH3 + D-fructose-6-phosphate in the cytosol. D-glucosamine-6-phosphate aminohydrolase (ketol isomerizing) (EC 3.5.99.6), encoded by 1590_._466_._peg_._215.
- D-Glucosamine1-phosphate <=> D-Glucosamine phosphate in the cytosol. D-Glucosamine 1-phosphate 1,6-phosphomutase (EC 5.4.2.10), encoded by 1590_._466_._peg_._659.
- N-Acetyl-D-glucosamine 6-phosphate <=> N-Acetylmannosamine 6-phosphate in the cytosol. N-Acetyl-D-glucosamine 6-phosphate 2-epimerase (EC 5.1.3.9), encoded by 1590_._466_._peg_._3163.
- ATP + N-Acetyl-D-mannosamine <=> ADP + H+ + N-Acetylmannosamine 6-phosphate in the cytosol. ATP:N-acyl-D-mannosamine 6-phosphotransferase (EC 2.7.1.60), encoded by 1590_._466_._peg_._2624.
- NADP + UDP-MurNAc <=> NADPH + H+ + UDP-N-acetylglucosamine enolpyruvate in the cytosol. UDP-N-acetylmuramate:NADP+ oxidoreductase (EC 1.1.1.158, 1.3.1.98), encoded by 1590_._466_._peg_._653.
- UDP-N-acetylglucosamine + Phosphoenolpyruvate <=> Phosphate + UDP-N-acetylglucosamine enolpyruvate in the cytosol. Phosphoenolpyruvate:UDP-N-acetyl-D-glucosamine 1-carboxyvinyl-transferase (EC 2.5.1.7), encoded by 1590_._466_._peg_._2097 or 1590_._466_._peg_._424.
- Acetyl-CoA + D-Glucosamine1-phosphate => CoA + H+ + N-Acetyl-D-glucosamine1-phosphate in the cytosol. Acetyl-CoA:D-glucosamine-1-phosphate N-acetyltransferase (EC 2.3.1.157), encoded by 1590_._466_._peg_._406 and 1590_._466_._peg_._406.
- UTP + N-Acetyl-D-glucosamine1-phosphate <=> PPi + UDP-N-acetylglucosamine in the cytosol. UTP:N-acetyl-alpha-D-glucosamine-1-phosphate uridylyltransferase (EC 2.7.7.23), encoded by (1590_._466_._peg_._406 and 1590_._466_._peg_._406) or 1590_._466_._peg_._18.
- H2O + UDP-N-acetylglucosamine => UDP + N-Acetyl-D-mannosamine in the cytosol. UDP-N-acetyl-D-glucosamine 2-epimerase (EC 3.2.1.183, 5.1.3.14), encoded by 1590_._466_._peg_._989.
- UDP-N-acetylglucosamine <=> UDP-N-acetyl-D-galactosamine in the cytosol. UDP-N-acetyl-D-glucosamine 4-epimerase (EC 5.1.3.2, 5.1.3.7), encoded by 1590_._466_._peg_._1016 or 1590_._466_._peg_._1870 or 1590_._466_._peg_._3090 or 1590_._466_._peg_._558.
- UDP-N-acetylglucosamine <=> UDP-N-acetyl-D-mannosamine in the cytosol. UDP-N-acetyl-D-glucosamine 2-epimerase (EC 5.1.3.14), encoded by 1590_._466_._peg_._989.
- ATP + D-Galacturonate <=> ADP + H+ + D-Galacturonate 1-phosphate in the cytosol. ATP:D-galacturonate 1-phosphotransferase (EC 2.7.1.44), encoded by 1590_._466_._peg_._1400.

Genes: 1590_._466_._peg_._3186, 1590_._466_._peg_._989, 1590_._466_._peg_._1016, 1590_._466_._peg_._1870, 1590_._466_._peg_._3090, 1590_._466_._peg_._558, 1590_._466_._peg_._478, 1590_._466_._peg_._2624, 1590_._466_._peg_._215, 1590_._466_._peg_._3163, 1590_._466_._peg_._653, 1590_._466_._peg_._2097, 1590_._466_._peg_._424, 1590_._466_._peg_._406, 1590_._466_._peg_._1400, 1590_._466_._peg_._659, 1590_._466_._peg_._18